Sulfur metabolism in Flavobacterium psychrophilum (strain JIP02/86 / ATCC 49511)
Subsystem of Path2Models BMID000000141616, a genome-scale metabolic model of Flavobacterium psychrophilum (strain JIP02/86 / ATCC 49511). It holds 1 reaction and 2 genes.
The model assigns no subsystems; reactions are grouped by the KEGG pathway of their KEGG reaction, so a group may be only a fragment of its pathway. Arrows are two-way because the pipeline did not curate directions.

1. acetyl-CoA:L-serine O-acetyltransferase, EC 2.3.1.30
   CoA + O-acetyl-L-serine zwitterion ⇌ acetyl-CoA(4-) + L-serine  (intracellular)
   Genes: FP1248 or FP1253